Model Exported from COBRA Toolbox (emilpaulitz/PCM): MetaCyc:S-adenosyl-L-methionine salvage II
Organism: Arabidopsis thaliana
3 reactions and 8 genes.

1. S-adenosyl-L-homocysteine hydrolase (R00192), EC 3.13.2.1
   H2O, water + Adenosylhomocysteine → Homocysteine + Adenosine  (chloroplast)
   Genes: Potri.001G320500 or Potri.017G059400
   Rhea 21708, 21709; KEGG R00192; MetaNetX MNXR190611
   Note: Evidence and GPR from Uniprot or BRENDA

2. 5-Methyltetrahydropteroyltri-L-glutamate:L-homocysteine S-methyltransferase (R04405), EC 2.1.1.14
   Homocysteine + 5-Methyltetrahydropteroyltri-L-glutamate → L-Methionine + Tetrahydropteroyltri-L-glutamate  (chloroplast)
   Genes: LOC120071349 or lcl_NC_052350.1_prot_XP_038879499.1_1694 or lcl_NC_052359.1_prot_XP_038904556.1_2865 or lcl_NC_052359.1_prot_XP_038904797.1_1563
   Rhea 21196, 21197; KEGG R04405; MetaNetX MNXR145603

3. ATP:L-methionine S-adenosyltransferase (R00177), EC 2.5.1.6
   H2O, water + Adenosine 5-triphosphate + L-Methionine → Orthophosphate + Diphosphate, Pyrophosphate + S-Adenosylmethionine  (chloroplast)
   Genes: GRMZM2G120302_T02.CDS or GRMZM2G120302_T01.CDS
   Rhea 21080, 21081; KEGG R00177; MetaNetX MNXR198486
   Note: Evidence and GPR from Uniprot or BRENDA

Genes: LOC120071349, lcl_NC_052350.1_prot_XP_038879499.1_1694, lcl_NC_052359.1_prot_XP_038904556.1_2865, lcl_NC_052359.1_prot_XP_038904797.1_1563, GRMZM2G120302_T02.CDS, GRMZM2G120302_T01.CDS, Potri.001G320500, Potri.017G059400